Pathway: 2-Oxocarboxylic acid metabolism - Pseudomonas sp. TCU-HL1
KEGG pathway pset01210
Organism: Pseudomonas sp. TCU-HL1 (Prokaryotes > Bacteria > other Gammaproteobacteria > Pseudomonas)
The steps and any description are KEGG's general ones. This genome's genes are matched to them by orthology.
Class: Pathway map

2-Oxocarboxylic acids, also called 2-oxo acids and alpha-keto acids, are the most elementary set of metabolites that includes pyruvate (2-oxopropanoate), 2-oxobutanoate, oxaloacetate (2-oxosuccinate) and 2-oxoglutarate. This diagram illustrates the architecture of chain extension and modification reaction modules for 2-oxocarboxylic acids. The chain extension module RM001 is a tricarboxylic pathway where acetyl-CoA derived carbon is used to extend the chain length by one. The chain modification modules RM002 (including RM032) and RM033, together with a reductive amination step (RC00006 or RC00036), generate basic and branched-chain amino acids, respectively. The modification module RM030 is used in the biosynthesis of glucosinolates, a class of plant secondary metabolites, for conversion to oxime followed by addition of thio-glucose moiety. Furthermore, the chain extension from 2-oxoadipate to 2-oxosuberate is followed by coenzyme B biosynthesis in methonogenic archaea.

Valine/isoleucine biosynthesis, pyruvate => valine / 2-oxobutanoate => isoleucine (module M00019, complete in this genome):
1) Pyruvate => (S)-2-Acetolactate. (S)-2-Acetolactate + CO2 <=> 2 Pyruvate (R00226, EC 2.2.1.6). Catalysed by acetolactate synthase I/II/III large subunit: THL1_2739, THL1_2811, THL1_3360, THL1_4879; acetolactate synthase I/III small subunit: THL1_4878.
2) (S)-2-Acetolactate <=> 3-Hydroxy-3-methyl-2-oxobutanoic acid (R05071, EC 1.1.1.86). Catalysed by ketol-acid reductoisomerase: THL1_4876.
3) 3-Hydroxy-3-methyl-2-oxobutanoic acid => (R)-2,3-Dihydroxy-3-methylbutanoate. (R)-2,3-Dihydroxy-3-methylbutanoate + NADP+ <=> 3-Hydroxy-3-methyl-2-oxobutanoic acid + NADPH + H+ (R04440, EC 1.1.1.86). Catalysed by ketol-acid reductoisomerase: THL1_4876.
* Alternative to steps 2-3: (S)-2-Acetolactate => (R)-2,3-Dihydroxy-3-methylbutanoate. (R)-2,3-Dihydroxy-3-methylbutanoate + NADP+ <=> (S)-2-Acetolactate + NADPH + H+ (R04439, EC 1.1.1.86). Catalysed by ketol-acid reductoisomerase: THL1_4876.
4) (R)-2,3-Dihydroxy-3-methylbutanoate => 3-Methyl-2-oxobutanoic acid. (R)-2,3-Dihydroxy-3-methylbutanoate <=> 3-Methyl-2-oxobutanoic acid + H2O (R04441, EC 4.2.1.9). Catalysed by dihydroxy-acid dehydratase: THL1_209.
5) 3-Methyl-2-oxobutanoic acid <=> L-Valine. L-Valine + 2-Oxoglutarate <=> 3-Methyl-2-oxobutanoic acid + L-Glutamate (R01214, EC 2.6.1.42). Catalysed by branched-chain amino acid aminotransferase: THL1_5276.
6) New starting compound: 2-Oxobutanoate => (S)-2-Aceto-2-hydroxybutanoate. Pyruvate + 2-Oxobutanoate <=> (S)-2-Aceto-2-hydroxybutanoate + CO2 (R08648, EC 2.2.1.6). Catalysed by acetolactate synthase I/II/III large subunit: THL1_2739, THL1_2811, THL1_3360, THL1_4879; acetolactate synthase I/III small subunit: THL1_4878.
7) (S)-2-Aceto-2-hydroxybutanoate <=> (R)-3-Hydroxy-3-methyl-2-oxopentanoate (R05069, EC 1.1.1.86). Catalysed by ketol-acid reductoisomerase: THL1_4876.
8) (R)-3-Hydroxy-3-methyl-2-oxopentanoate => (R)-2,3-Dihydroxy-3-methylpentanoate. (R)-2,3-Dihydroxy-3-methylpentanoate + NADP+ <=> (R)-3-Hydroxy-3-methyl-2-oxopentanoate + NADPH + H+ (R05068, EC 1.1.1.86). Catalysed by ketol-acid reductoisomerase: THL1_4876.
9) (R)-2,3-Dihydroxy-3-methylpentanoate => (S)-3-Methyl-2-oxopentanoic acid. (R)-2,3-Dihydroxy-3-methylpentanoate <=> (S)-3-Methyl-2-oxopentanoic acid + H2O (R05070, EC 4.2.1.9). Catalysed by dihydroxy-acid dehydratase: THL1_209.
10) (S)-3-Methyl-2-oxopentanoic acid <=> L-Isoleucine. L-Isoleucine + 2-Oxoglutarate <=> (S)-3-Methyl-2-oxopentanoic acid + L-Glutamate (R02199, EC 2.6.1.42). Catalysed by branched-chain amino acid aminotransferase: THL1_5276.

Citrate cycle, first carbon oxidation, oxaloacetate => 2-oxoglutarate (module M00010, complete in this genome):
1) Oxaloacetate + Acetyl-CoA => Citrate. Citrate + CoA <=> Acetyl-CoA + H2O + Oxaloacetate (R00351, EC 2.3.3.1, 2.3.3.5). Catalysed by citrate synthase: THL1_2172; 2-methylcitrate synthase: THL1_3679.
2) Citrate => Isocitrate. Citrate <=> cis-Aconitate + H2O (R01325, EC 4.2.1.3). Catalysed by aconitate hydratase 2 / 2-methylisocitrate dehydratase: THL1_3656; aconitate hydratase A / 2-methylisocitrate dehydratase: THL1_3795. Then: Isocitrate <=> cis-Aconitate + H2O (R01900, EC 4.2.1.3). Catalysed by aconitate hydratase 2 / 2-methylisocitrate dehydratase: THL1_3656; aconitate hydratase A / 2-methylisocitrate dehydratase: THL1_3795. Alternatively: Citrate <=> Isocitrate (R01324, EC 4.2.1.3). Catalysed by aconitate hydratase 2 / 2-methylisocitrate dehydratase: THL1_3656; aconitate hydratase A / 2-methylisocitrate dehydratase: THL1_3795.
3) Isocitrate => 2-Oxoglutarate. Isocitrate + NADP+ <=> Oxalosuccinate + NADPH + H+ (R01899, EC 1.1.1.42). Catalysed by isocitrate dehydrogenase: THL1_2473, THL1_2474. Then: Oxalosuccinate <=> 2-Oxoglutarate + CO2 (R00268, EC 1.1.1.42). Catalysed by isocitrate dehydrogenase: THL1_2473, THL1_2474. Alternatively: Isocitrate + NADP+ <=> 2-Oxoglutarate + CO2 + NADPH + H+ (R00267, EC 1.1.1.42). Catalysed by isocitrate dehydrogenase: THL1_2473, THL1_2474.

Leucine biosynthesis, 2-oxoisovalerate => 2-oxoisocaproate (module M00432, complete in this genome):
1) 3-Methyl-2-oxobutanoic acid + Acetyl-CoA => alpha-Isopropylmalate. alpha-Isopropylmalate + CoA <=> Acetyl-CoA + 3-Methyl-2-oxobutanoic acid + H2O (R01213, EC 2.3.3.13). Catalysed by 2-isopropylmalate synthase: THL1_1204, THL1_1409, THL1_4861.
2) alpha-Isopropylmalate => (2R,3S)-3-Isopropylmalate. alpha-Isopropylmalate <=> 2-Isopropylmaleate + H2O (R03968, EC 4.2.1.33). Catalysed by 3-isopropylmalate/(R)-2-methylmalate dehydratase large subunit: THL1_2011; 3-isopropylmalate/(R)-2-methylmalate dehydratase small subunit: THL1_2012. Then: (2R,3S)-3-Isopropylmalate <=> 2-Isopropylmaleate + H2O (R04001, EC 4.2.1.33). Catalysed by 3-isopropylmalate/(R)-2-methylmalate dehydratase large subunit: THL1_2011; 3-isopropylmalate/(R)-2-methylmalate dehydratase small subunit: THL1_2012.
3) (2R,3S)-3-Isopropylmalate => 4-Methyl-2-oxopentanoate. (2R,3S)-3-Isopropylmalate + NAD+ <=> (2S)-2-Isopropyl-3-oxosuccinate + NADH + H+ (R04426, EC 1.1.1.85). Catalysed by 3-isopropylmalate dehydrogenase: THL1_2014. Then: 4-Methyl-2-oxopentanoate + CO2 <=> (2S)-2-Isopropyl-3-oxosuccinate (R01652). Non-enzymatic.

Ornithine biosynthesis, glutamate => ornithine (module M00028, partly present):
1) L-Glutamate => N-Acetyl-L-glutamate. Acetyl-CoA + L-Glutamate <=> CoA + N-Acetyl-L-glutamate (R00259, EC 2.3.1.1). Catalysed by glutamate N-acetyltransferase / amino-acid N-acetyltransferase: THL1_1138; amino-acid N-acetyltransferase: THL1_5478; N-acetylglutamate synthase: THL1_1008.
2) N-Acetyl-L-glutamate => N-Acetyl-L-glutamate 5-phosphate. ATP + N-Acetyl-L-glutamate <=> ADP + N-Acetyl-L-glutamate 5-phosphate (R02649, EC 2.7.2.8). Catalysed by acetylglutamate kinase: THL1_5617.
3) N-Acetyl-L-glutamate 5-phosphate => N-Acetyl-L-glutamate 5-semialdehyde. N-Acetyl-L-glutamate 5-semialdehyde + Orthophosphate + NADP+ <=> N-Acetyl-L-glutamate 5-phosphate + NADPH + H+ (R03443, EC 1.2.1.38). Catalysed by N-acetyl-gamma-glutamyl-phosphate reductase: THL1_404, THL1_681.
4) N-Acetyl-L-glutamate 5-semialdehyde => N-Acetylornithine. Reaction R02283. No gene is listed for this step.
5) N-Acetylornithine => L-Ornithine. N-Acetylornithine + H2O <=> Acetate + L-Ornithine (R00669, EC 3.5.1.16). Catalysed by acetylornithine deacetylase: THL1_1972, THL1_5479. Alternatively: N-Acetylornithine + L-Glutamate <=> L-Ornithine + N-Acetyl-L-glutamate (R02282, EC 2.3.1.35). Catalysed by glutamate N-acetyltransferase / amino-acid N-acetyltransferase: THL1_1138.

Isoleucine biosynthesis, pyruvate => 2-oxobutanoate (module M00535, partly present):
1) Pyruvate => (R)-2-Methylmalate. Reaction R07399. No gene is listed for this step.
2) (R)-2-Methylmalate => 2-Methylmaleate. (R)-2-Methylmalate <=> 2-Methylmaleate + H2O (R03896, EC 4.2.1.35). Catalysed by 3-isopropylmalate/(R)-2-methylmalate dehydratase large subunit: THL1_2011; 3-isopropylmalate/(R)-2-methylmalate dehydratase small subunit: THL1_2012.
3) 2-Methylmaleate => D-erythro-3-Methylmalate. 2-Methylmaleate + H2O <=> D-erythro-3-Methylmalate (R03898, EC 4.2.1.35). Catalysed by 3-isopropylmalate/(R)-2-methylmalate dehydratase large subunit: THL1_2011; 3-isopropylmalate/(R)-2-methylmalate dehydratase small subunit: THL1_2012.
4) D-erythro-3-Methylmalate => 2-Oxobutanoate. 2-Oxobutanoate + CO2 + NADH + H+ <=> D-erythro-3-Methylmalate + NAD+ (R00994, EC 1.1.1.85). Catalysed by 3-isopropylmalate dehydrogenase: THL1_2014.

Further reactions:
* Homoisocitrate => 2-Oxoadipate. Homoisocitrate + NAD+ <=> 2-Oxoadipate + CO2 + NADH + H+ (R01934, EC 1.1.1.87). Catalysed by homoisocitrate dehydrogenase: THL1_4856.
* L-Aspartate => 4-Phospho-L-aspartate. ATP + L-Aspartate <=> ADP + 4-Phospho-L-aspartate (R00480, EC 2.7.2.4). Catalysed by aspartate kinase: THL1_4280.
* 4-Phospho-L-aspartate => L-Aspartate 4-semialdehyde. L-Aspartate 4-semialdehyde + Orthophosphate + NADP+ <=> 4-Phospho-L-aspartate + NADPH + H+ (R02291, EC 1.2.1.11). Catalysed by aspartate-semialdehyde dehydrogenase: THL1_2015.
* 2-Oxoglutarate <=> L-Glutamate. L-Alanine + 2-Oxoglutarate <=> Pyruvate + L-Glutamate (R00258, EC 2.6.1.2). Catalysed by alanine-synthesizing transaminase: THL1_2322.
* Links 2-Oxoglutarate + L-Phenylalanine and L-Glutamate + Phenylpyruvate. L-Phenylalanine + 2-Oxoglutarate <=> Phenylpyruvate + L-Glutamate (R00694, EC 2.6.1.1). Catalysed by aspartate aminotransferase: THL1_1673.
* Links 2-Oxoglutarate + L-Tyrosine and L-Glutamate + 3-(4-Hydroxyphenyl)pyruvate. L-Tyrosine + 2-Oxoglutarate <=> 3-(4-Hydroxyphenyl)pyruvate + L-Glutamate (R00734, EC 2.6.1.1). Catalysed by aspartate aminotransferase: THL1_1673.
* 2-Oxoglutarate => Succinyl-CoA. 2-Oxoglutarate + CoA + NAD+ <=> Succinyl-CoA + CO2 + NADH + H+ (R08549, EC 1.2.1.105). Catalysed by 2-oxoglutarate dehydrogenase E1 component: THL1_2177; dihydrolipoyl dehydrogenase: THL1_2179, THL1_2431; 2-oxoglutarate dehydrogenase E2 component (dihydrolipoamide succinyltransferase): THL1_2178.
* Homoisocitrate => Oxaloglutarate. Homoisocitrate + NAD+ <=> Oxaloglutarate + NADH + H+ (R04862, EC 1.1.1.87). Catalysed by homoisocitrate dehydrogenase: THL1_4856.
* Oxaloglutarate => 2-Oxoadipate. Oxaloglutarate <=> 2-Oxoadipate + CO2 (R01936, EC 1.1.1.87). Catalysed by homoisocitrate dehydrogenase: THL1_4856.
* 2-Oxoadipate => Glutaryl-CoA. 2-Oxoadipate + CoA + NAD+ <=> Glutaryl-CoA + CO2 + NADH + H+ (R01933, EC 1.2.1.-). Catalysed by dihydrolipoyl dehydrogenase: THL1_2179, THL1_2431; 2-oxoglutarate dehydrogenase E2 component (dihydrolipoamide succinyltransferase): THL1_2178.
* 2-Oxoadipate <=> L-2-Aminoadipate. L-2-Aminoadipate + 2-Oxoglutarate <=> 2-Oxoadipate + L-Glutamate (R01939, EC 2.6.1.39). Catalysed by 2-aminoadipate transaminase: THL1_3703.
* Pyruvate => Acetyl-CoA. Pyruvate + CoA + NAD+ <=> Acetyl-CoA + CO2 + NADH + H+ (R00209, EC 1.2.1.104). Catalysed by pyruvate dehydrogenase E1 component: THL1_5278; dihydrolipoyl dehydrogenase: THL1_2179, THL1_2431; pyruvate dehydrogenase E2 component (dihydrolipoyllysine-residue acetyltransferase): THL1_5279.
* 3-Methyl-2-oxobutanoic acid => 2-Methylpropanoyl-CoA. 3-Methyl-2-oxobutanoic acid + CoA + NAD+ <=> 2-Methylpropanoyl-CoA + CO2 + NADH + H+ (R01210, EC 1.2.1.25). Catalysed by 2-oxoisovalerate dehydrogenase E1 component subunit alpha: THL1_4747; 2-oxoisovalerate dehydrogenase E1 component subunit beta: THL1_4746; dihydrolipoyl dehydrogenase: THL1_2179, THL1_2431; 2-oxoisovalerate dehydrogenase E2 component (dihydrolipoyl transacylase): THL1_4745.
* 2-Oxobutanoate <=> (S)-2-Aminobutanoate. (S)-2-Aminobutanoate + 2-Oxoglutarate <=> 2-Oxobutanoate + L-Glutamate (R10991, EC 2.6.1.42). Catalysed by branched-chain amino acid aminotransferase: THL1_5276.
* (S)-3-Methyl-2-oxopentanoic acid => (S)-2-Methylbutanoyl-CoA. (S)-3-Methyl-2-oxopentanoic acid + CoA + NAD+ <=> (S)-2-Methylbutanoyl-CoA + CO2 + NADH + H+ (R03171, EC 1.2.1.25). Catalysed by 2-oxoisovalerate dehydrogenase E1 component subunit alpha: THL1_4747; 2-oxoisovalerate dehydrogenase E1 component subunit beta: THL1_4746; dihydrolipoyl dehydrogenase: THL1_2179, THL1_2431; 2-oxoisovalerate dehydrogenase E2 component (dihydrolipoyl transacylase): THL1_4745.
* Oxaloacetate <=> L-Aspartate. L-Aspartate + 2-Oxoglutarate <=> Oxaloacetate + L-Glutamate (R00355, EC 2.6.1.1). Catalysed by aspartate aminotransferase: THL1_1673.
* alpha-Isopropylmalate => (2R,3S)-3-Isopropylmalate. (2R,3S)-3-Isopropylmalate <=> alpha-Isopropylmalate (R10170, EC 4.2.1.33). Catalysed by 3-isopropylmalate/(R)-2-methylmalate dehydratase large subunit: THL1_2011; 3-isopropylmalate/(R)-2-methylmalate dehydratase small subunit: THL1_2012.
* (2R,3S)-3-Isopropylmalate => 4-Methyl-2-oxopentanoate. (2R,3S)-3-Isopropylmalate + NAD+ <=> 4-Methyl-2-oxopentanoate + CO2 + NADH + H+ (R10052, EC 1.1.1.85). Catalysed by 3-isopropylmalate dehydrogenase: THL1_2014.
* 4-Methyl-2-oxopentanoate <=> L-Leucine. L-Leucine + 2-Oxoglutarate <=> 4-Methyl-2-oxopentanoate + L-Glutamate (R01090, EC 2.6.1.42). Catalysed by branched-chain amino acid aminotransferase: THL1_5276.
* 4-Methyl-2-oxopentanoate => 3-Methylbutanoyl-CoA. 4-Methyl-2-oxopentanoate + CoA + NAD+ <=> 3-Methylbutanoyl-CoA + CO2 + NADH + H+ (R01651, EC 1.2.1.25). Catalysed by 2-oxoisovalerate dehydrogenase E1 component subunit alpha: THL1_4747; 2-oxoisovalerate dehydrogenase E1 component subunit beta: THL1_4746; dihydrolipoyl dehydrogenase: THL1_2179, THL1_2431; 2-oxoisovalerate dehydrogenase E2 component (dihydrolipoyl transacylase): THL1_4745.
* L-Alanine <=> Pyruvate. L-Alanine + Glyoxylate <=> Pyruvate + Glycine (R00369, EC 2.6.1.-). Catalysed by 2-aminoadipate transaminase: THL1_3703.
* 2-(2'-Methylthio)ethylmalic acid <=> 3-(2'-Methylthio)ethylmalic acid (R08620, EC 4.2.1.170). Catalysed by 3-isopropylmalate/(R)-2-methylmalate dehydratase large subunit: THL1_2011.
* Links 2-Oxo-5-methylthiopentanoic acid and Homomethionine. 2-Oxo-5-methylthiopentanoic acid + L-Amino acid <=> Homomethionine + 2-Oxo acid (R08622, EC 2.6.1.-). Catalysed by branched-chain amino acid aminotransferase: THL1_5276.
* 2-(3'-Methylthio)propylmalic acid <=> 3-(3'-Methylthio)propylmalic acid (R08624, EC 4.2.1.170). Catalysed by 3-isopropylmalate/(R)-2-methylmalate dehydratase large subunit: THL1_2011.
* Links 2-Oxo-6-methylthiohexanoic acid and Dihomomethionine. 2-Oxo-6-methylthiohexanoic acid + L-Amino acid <=> Dihomomethionine + 2-Oxo acid (R08626, EC 2.6.1.-). Catalysed by branched-chain amino acid aminotransferase: THL1_5276.
* 2-(4'-Methylthio)butylmalic acid <=> 3-(4'-Methylthio)butylmalic acid (R08628, EC 4.2.1.170). Catalysed by 3-isopropylmalate/(R)-2-methylmalate dehydratase large subunit: THL1_2011.
* 2-(5'-Methylthio)pentylmalic acid <=> 3-(5'-Methylthio)pentylmalic acid (R08634, EC 4.2.1.170). Catalysed by 3-isopropylmalate/(R)-2-methylmalate dehydratase large subunit: THL1_2011.
* 2-(6'-Methylthio)hexylmalic acid <=> 3-(6'-Methylthio)hexylmalic acid (R08641, EC 4.2.1.170). Catalysed by 3-isopropylmalate/(R)-2-methylmalate dehydratase large subunit: THL1_2011.
* 2-(7'-Methylthio)heptylmalic acid <=> 3-(7'-Methylthio)heptylmalic acid (R08645, EC 4.2.1.170). Catalysed by 3-isopropylmalate/(R)-2-methylmalate dehydratase large subunit: THL1_2011.

Modules complete in this genome:
* Valine/isoleucine biosynthesis, pyruvate => valine / 2-oxobutanoate => isoleucine (M00019)
* Citrate cycle, first carbon oxidation, oxaloacetate => 2-oxoglutarate (M00010)
* Citrate cycle, second carbon oxidation, 2-oxoglutarate => oxaloacetate (M00011)
* Leucine biosynthesis, 2-oxoisovalerate => 2-oxoisocaproate (M00432)
* Pyruvate oxidation, pyruvate => acetyl-CoA (M00307)
